1262751.0 (lanl/friendlyNets): Exchange and demand reactions
Organism: Bacteroides sp. CAG:770
71 reactions.

Boundary reactions, extracellular space, both ways: H+; Adenosine; Pb; Deoxyuridine; PPi; Cd2+; Cbl; Inosine; Cytidine; Ca2+; Cu2+; Glycerol-3-phosphate; Thymidine; chromate; L-Arginine; Ornithine; K+; Glycerol; Phosphate; Deoxyadenosine; Uridine; Deoxycytidine; Xylose; Deoxyguanosine; Glucuronate; Deoxyinosine; D-Galacturonate; Fe2+; Na+; Co2+; Guanosine; Cl-; Hg2+; Mg; Sulfate; BIOT; Vitamin B12; Uracil; Adenine; Calomide; Oxalate; Formate; H2O; fe3; O2; CO2.
Boundary reactions, cytosol, leaves the system: Biomass; glycogen(n-1); S-Adenosyl-4-methylthio-2-oxobutanoate.
Boundary reactions, extracellular space, enters the system: Thiamin; Mn2+; Folate; Myristic acid; L-Tryptophan; Gly-Met; GSH; Zn2+; Ala-Leu; Ala-His; 8-Amino-7-oxononanoate; Heme; L-Tyrosine; Dephospho-CoA; ddca; met-L-ala-L; L-Isoleucine; L-Valine; L-Phenylalanine; 4-Hydroxybenzoate; 1,2-Diacyl-sn-glycerol dioctadecanoyl.
Boundary reactions, extracellular space, leaves the system: 7-8-Diaminononanoate.